One subsystem of AGORA2 Salmonella enterica subsp enterica serovar Enteritidis str 08 0128, a genome-scale metabolic model of Salmonella enterica subsp enterica serovar Enteritidis str 08 0128, version 2.01: 9 reactions and 10 genes.

reaction | equation | compartment | EC | gene rule | PMID
galactonate dehydratase | D-Galactonate => 2-Dehydro-3-deoxy-D-galactonate + H2O | cytosol | 4.2.1.6 | YS5_RS0121530 | -
2-dehydro-3-deoxygalactonokinase | 2-Dehydro-3-deoxy-D-galactonate + ATP => 2-Dehydro-3-deoxy-D-galactonate 6-phosphate + ADP + H+ | cytosol | 2.7.1.58 | YS5_RS0121540 | -
2-dehydro-3-deoxy-6-phosphogalactonate aldolase | 2-Dehydro-3-deoxy-D-galactonate 6-phosphate <=> Glyceraldehyde 3-phosphate + Pyruvate | cytosol | 4.1.2.21 | YS5_RS0121535 | -
Galactokinase | ATP + D-Galactose => ADP + D-galactopyranose 1-phosphate + H+ | cytosol | 2.7.1.6 | YS5_RS0119745 | -
Galactose-1-Phosphate Uridylyltransferase | D-galactopyranose 1-phosphate + H+ + UTP <=> Diphosphate + UDP-D-galactose(2-) | cytosol | 2.7.7.10, 2.7.7.64 | YS5_RS0119750 | -
UDPglucose 4-Epimerase | UDPglucose <=> UDP-D-galactose(2-) | cytosol | 5.1.3.2 | YS5_RS0110510 or YS5_RS0119755 | -
UDPglucose-Hexose-1-Phosphate Uridylyltransferase | D-galactopyranose 1-phosphate + UDPglucose <=> D-Glucose 1-phosphate + UDP-D-galactose(2-) | cytosol | 2.7.7.12 | - | -
UTP-Glucose-1-Phosphate Uridylyltransferase | D-Glucose 1-phosphate + H+ + UTP <=> Diphosphate + UDPglucose | cytosol | 2.7.7.9 | YS5_RS0101315 or YS5_RS0110465 | -
Galactitol-1-phosphate dehydrogenase | Galactitol 1-phosphate + NAD+ <=> H+ + NADH + D-Tagatose 6-phosphate | cytosol | 1.1.1.251 | YS5_RS0120875 | -

Genes: YS5_RS0121540, YS5_RS0121535, YS5_RS0121530, YS5_RS0119745, YS5_RS0119750, YS5_RS0101315, YS5_RS0110465, YS5_RS0120875, YS5_RS0110510, YS5_RS0119755

Subsystem: Galactose metabolism